One subsystem of AGORA2 Pseudomonas aeruginosa B136 33, a genome-scale metabolic model of Pseudomonas aeruginosa B136 33, version 2.01: 15 reactions and 25 genes.
Reactions are grouped by the subsystem they have in other AGORA2 strains.

1. Erythrose 4-phosphate dehydrogenase, EC 1.2.1.72
   D-Erythrose 4-phosphate + H2O + NAD+ ⇌ 4-Phospho-D-erythronate + 2 H+ + NADH  (cytoplasm)
   Genes: 1280938.3.1806.peg

2. Erythronate 4-phosphate (4per) dehydrogenase, EC 1.1.1.290
   4-Phospho-D-erythronate + NAD+ ⇌ H+ + NADH + 2-Oxo-3-hydroxy-4-phosphobutanoate  (cytoplasm)
   Genes: 1280938.3.323_4.peg or 1280938.3.3738_3.peg or 1280938.3.3818_4.peg or 1280938.3.4963_4.peg

3. O-Phospho-4-hydroxy-L-threonine:2-oxoglutarate aminotransferase, EC 2.6.1.52
   L-glutamate + 2-Oxo-3-hydroxy-4-phosphobutanoate ⇌ 2-Oxoglutarate + O-Phospho-4-hydroxy-L-threonine  (cytoplasm)
   Genes: 1280938.3.1838.peg

4. 4-Hydroxy-L-threonine synthase, EC 4.2.3.1
   H2O + O-Phospho-4-hydroxy-L-threonine → 4-Hydroxy-L-threonine + phosphate  (cytoplasm)
   Genes: WP_015502461.1 or G655_RS06155

5. NAD-dependent threonine 4-phosphate dehydrogenase, EC 1.1.1.262
   NAD+ + O-Phospho-4-hydroxy-L-threonine ⇌ 2-Amino-3-oxo-4-phosphonooxybutyrate + H+ + NADH  (cytoplasm)
   Genes: 1280938.3.613_6.peg

6. 4-hydroxythreonine-4-phosphate dehydrogenase, EC 1.1.1.262
   2-Amino-3-oxo-4-phosphonooxybutyrate + H+ → 3-Amino-2-oxopropyl phosphate + CO2  (cytoplasm)
   Genes: G655_RS02995 or G655_RS14145 or WP_003123450.1

7. pyridoxine 5-phosphate synthase, EC 2.6.99.2
   3-Amino-2-oxopropyl phosphate + 1-deoxy-D-xylulose 5-phosphate → 2 H2O + H+ + Pyridoxine 5-phosphate + phosphate  (cytoplasm)
   Genes: 1280938.3.4387.peg

8. Pyridoxine 5-Phosphate Oxidase, EC 1.4.3.5
   O2 + Pyridoxine 5-phosphate → Hydrogen peroxide + Pyridoxal 5-phosphate  (cytoplasm)
   Genes: 1280938.3.4099.peg or 1280938.3.735.peg

9. pyridoxine 5-phosphate oxidase (anaerboic, EC 1.4.3.5
   NAD+ + Pyridoxine 5-phosphate → H+ + NADH + Pyridoxal 5-phosphate  (cytoplasm)

10. 4-(phosphonooxy)threonine:NAD oxidoreductase
   NAD+ + O-Phospho-4-hydroxy-L-threonine ⇌ 3-Amino-2-oxopropyl phosphate + CO2 + NADH  (cytoplasm)
   Genes: G655_RS14145 or G655_RS02995 or WP_003123450.1

11. Pyridoxamine Kinase, EC 2.7.1.35
   ATP + Pyridoxamine → ADP + H+ + Pyridoxamine 5-phosphate  (cytoplasm)
   Genes: G655_RS29105 or G655_RS29000 or WP_003110565.1 or G655_RS16430

12. Pyridoxamine 5-Phosphate Oxidase, EC 1.4.3.5
   H2O + O2 + Pyridoxamine 5-phosphate → Hydrogen peroxide + Ammonium + Pyridoxal 5-phosphate  (cytoplasm)
   Genes: G655_RS20070 or WP_003112073.1 or WP_003108674.1 or WP_022580484.1

13. Pyridoxine Kinase, EC 2.7.1.35
   ATP + Pyridoxine → ADP + H+ + Pyridoxine 5-phosphate  (cytoplasm)
   Genes: G655_RS29105 or G655_RS16430 or G655_RS29000 or WP_003110565.1

14. Pyridoxine:Oxygen Oxidoreductase (Deaminating) irreversible
   O2 + Pyridoxine → Hydrogen peroxide + Pyridoxal  (cytoplasm)
   Genes: G655_RS06285 or G655_RS06285

15. Pyridoxal Kinase, EC 2.7.1.35
   ATP + Pyridoxal → ADP + H+ + Pyridoxal 5-phosphate  (cytoplasm)
   Genes: 1280938.3.5898_11.peg

Genes: WP_015502461.1, G655_RS06155, G655_RS02995, G655_RS14145, WP_003123450.1, 1280938.3.1806.peg, 1280938.3.1838.peg, 1280938.3.4099.peg, 1280938.3.735.peg, 1280938.3.4387.peg, 1280938.3.323_4.peg, 1280938.3.3738_3.peg, 1280938.3.3818_4.peg, 1280938.3.4963_4.peg, 1280938.3.613_6.peg, G655_RS20070, WP_003112073.1, WP_003108674.1, WP_022580484.1, G655_RS29105, G655_RS29000, WP_003110565.1, G655_RS16430, 1280938.3.5898_11.peg, G655_RS06285

Subsystem: Vitamin B6 metabolism